AGORA2 Salmonella enterica subsp enterica serovar Enteritidis str CVM 76 3618: Aminosugar metabolism
Organism: Salmonella enterica subsp enterica serovar Enteritidis str CVM 76 3618
16 reactions and 16 genes.

- N-acetyl-D-glucosamine + ATP => N-acetyl-D-glucosamine 6-phosphate(2-) + ADP + H+ in the cytosol. N-Acetylglucosamine Kinase (EC 2.7.1.59), no gene assigned.
- N-acetyl-D-glucosamine 6-phosphate(2-) + H2O => Acetate + D-Glucosamine 6-phosphate in the cytosol. N-Acetylglucosamine-6-Phosphate Deacetylase (EC 3.5.1.25), encoded by SEEE3618_RS46040.
- D-Glucosamine 6-phosphate + H2O => D-Fructose 6-phosphate + Ammonium in the cytosol. Glucosamine-6-Phosphate Deaminase (EC 3.5.99.6), encoded by SEEE3618_RS46035.
- D-Fructose 6-phosphate + L-glutamine => D-Glucosamine 6-phosphate + L-glutamate in the cytosol. Glutamine-Fructose-6-Phosphate Transaminase (EC 2.6.1.16), encoded by 925129.3.171.peg or 925129.3.610.peg.
- N-acetyl-D-mannosamine 6-phosphate(2-) <=> N-acetyl-D-glucosamine 6-phosphate(2-) in the cytosol. N-acetylmannosamine 6-phosphate epimerase (EC 5.1.3.9), encoded by SEEE3618_RS26920 or SEEE3618_RS39905.
- N-acetylneuraminate => N-acetyl-D-mannosamine + Pyruvate in the cytosol. N-Acetylneuraminate lyase (EC 4.1.3.3), encoded by SEEE3618_RS26930.
- N-acetyl-D-mannosamine + ATP => N-acetyl-D-mannosamine 6-phosphate(2-) + ADP + H+ in the cytosol. N-Acetyl-D-Mannosamine Kinase (EC 2.7.1.60), encoded by SEEE3618_RS26915.
- H2O + UDP-N-acetyl-alpha-D-glucosamine(2-) <=> N-acetyl-D-mannosamine + H+ + UDP in the cytosol. UDP-N-acetyl-D-glucosamine 2-epimerase (Hydrolysis) (EC 3.2.1.183, 5.1.3.14, 5.1.3.7), encoded by SEEE3618_RS37005.
- CDPglucose => CDP-4-dehydro-6-deoxy-D-glucose + H2O in the cytosol. CDPglucose 4,6-hydro-lyase (EC 4.2.1.45), encoded by SEEE3618_RS42000.
- ATP + D-Glucosamine => ADP + D-Glucosamine 6-phosphate + H+ in the cytosol. Hexokinase (D-Glucosamine:ATP) (EC 2.7.1.1, 2.7.1.8), no gene assigned.
- N-Acetyl-D-glucosamine 1-phosphate + H+ + UTP => Diphosphate + UDP-N-acetyl-alpha-D-glucosamine(2-) in the cytosol. UDP-N-Acetylglucosamine Diphosphorylase (EC 2.7.7.23), encoded by 925129.3.609_5_4.peg.
- UDP-N-acetyl-alpha-D-glucosamine(2-) <=> UDP-N-acetyl-D-mannosamine in the cytosol. UDP-N-acetylglucosamine 2-epimerase (EC 5.1.3.14), encoded by SEEE3618_RS37005.
- H2O + 2 NAD+ + UDP-N-acetyl-D-mannosamine => 3 H+ + 2 NADH + UDP-N-acetyl-D-mannosaminouronate in the cytosol. UDP-N-acetyl-D-mannosamine oxidoreductase (EC 1.1.1.336), encoded by SEEE3618_RS37010.
- UDP-N-acetyl-alpha-D-glucosamine(2-) <=> UDP-N-acetyl-D-galactosamine(2-) in the cytosol. UDP-N-Acetylglucosamine 4-Epimerase (EC 5.1.3.7), encoded by SEEE3618_RS36820 or (SEEE3618_RS36820 or SEEE3618_RS42010).
- (R)-3-Hydroxytetradecanoyl-[acyl-carrier protein] + UDP-N-acetyl-alpha-D-glucosamine(2-) <=> acyl carrier protein + UDP-3-O-(3-hydroxytetradecanoyl)-N-acetylglucosamine in the cytosol. UDP-N-acetylglucosamine acyltransferase (EC 2.3.1.129), encoded by SEEE3618_RS42900.
- Phosphoenolpyruvate + UDP-N-acetyl-alpha-D-glucosamine(2-) <=> phosphate + UDP-N-acetyl-3-O-(1-carboxyvinyl)-D-glucosamine in the cytosol. UDP-N-acetylglucosamine 1-carboxyvinyltransferase (EC 2.5.1.7), encoded by SEEE3618_RS26770.

Genes: SEEE3618_RS26930, SEEE3618_RS46040, SEEE3618_RS26920, SEEE3618_RS39905, SEEE3618_RS26915, SEEE3618_RS42000, SEEE3618_RS46035, 925129.3.171.peg, 925129.3.610.peg, SEEE3618_RS37010, SEEE3618_RS37005, SEEE3618_RS36820, SEEE3618_RS42010, SEEE3618_RS42900, SEEE3618_RS26770, 925129.3.609_5_4.peg